One subsystem of AGORA2 Streptococcus pneumoniae 2081685, a genome-scale metabolic model of Streptococcus pneumoniae 2081685, version 2.01: 11 reactions and 1 gene.

1. adenosylcobyric acid synthase (glutamine-hydrolysing), EC 6.3.5.10
   Adenosyl cobyrinate diamide + 4 ATP + 4 L-glutamine + 4 H2O -> adenosyl-cobyric acid + 4 ADP + 4 L-glutamate + 4 H+ + 4 phosphate  (cytosol)
   Genes: 914138.3.1430.peg
   MetaNetX MNXR81554

2. Cobinamide adenyltransferase, EC 2.5.1.17
   ATP + Cobinamide + H+ <-> Adenosyl cobinamide + triphosphate(5-)  (cytosol)
   MetaNetX MNXR81868

3. Adenosyl cobinamide kinase, EC 2.7.1.156
   Adenosyl cobinamide + ATP -> Adenosyl cobinamide phosphate + ADP + H+  (cytosol)
   MetaNetX MNXR81559

4. Adenosyl cobinamide phosphate guanyltransferase, EC 2.7.1.156
   Adenosyl cobinamide phosphate + GTP + H+ -> Adenosine-GDP-cobinamide + Diphosphate  (cytosol)
   MetaNetX MNXR356

5. Adenosylcobalamin 5-phosphate synthase, EC 3.1.3.73
   Adenosine-GDP-cobinamide + N1-(alpha-D-ribosyl)-5,6-dimethylbenzimidazole -> Adenosylcobalamin + GMP + H+  (cytosol)
   MetaNetX MNXR81563

6. Oxygen Independent coproporphyrinogen-III oxidase, EC 1.3.99.22
   2 S-Adenosyl-L-methionine + Coproporphyrinogen III -> 2 CO2 + 2 5-Deoxyadenosine + 2 L-methionine + Protoporphyrinogen IX  (cytosol)
   MetaNetX MNXR1273

7. protoporphyrinogen oxidase (anaerobic), EC 1.3.3.4
   3 Fumarate + Protoporphyrinogen IX -> Protoporphyrin + 3 Succinate  (cytosol)
   MetaNetX MNXR69778

8. alpha-ribazole 5-phosphate phosphatase, EC 3.1.3.-
   N1-(5-Phospho-alpha-D-ribosyl)-5,6-dimethylbenzimidazole + H2O -> phosphate + N1-(alpha-D-ribosyl)-5,6-dimethylbenzimidazole  (cytosol)
   MetaNetX MNXR4671

9. uroporphyrinogen methyltransferase, EC 2.1.1.107
   2 S-Adenosyl-L-methionine + Uroporphyrinogen III -> 2 S-Adenosyl-L-homocysteine + dihydrosirohydrochlorin + H+  (cytosol)
   MetaNetX MNXR5286

10. sirohydrochlorin dehydrogenase (NAD), EC 1.3.1.76, 2.1.1.107
   dihydrosirohydrochlorin + NAD+ -> H+ + NADH + sirohydrochlorin  (cytosol)
   MetaNetX MNXR69898

11. sirohydrochlorin ferrochelatase, EC 2.1.1.107, 1.3.1.76, 4.99.1.4
   Fe2+ + sirohydrochlorin -> 3 H+ + Siroheme  (cytosol)
   MetaNetX MNXR69900

Subsystem: Vitamin B12 metabolism